Transport, periplasmatic in Salmonella enterica subsp enterica serovar Montevideo str 413180 (part 5 of 6)
Subsystem of AGORA2 Salmonella enterica subsp enterica serovar Montevideo str 413180, a genome-scale metabolic model of Salmonella enterica subsp enterica serovar Montevideo str 413180, version 2.01. It holds 1077 reactions.

- SKF 104557 Carbamyl Glucuronide [extracellular space] ⇌ SKF 104557 Carbamyl Glucuronide [periplasm]. SKF 104557 Carbamyl Glucuronide diffusion extracellular to periplasm, no gene assigned.
- H+ [periplasm] + SKF 104557 Carbamyl Glucuronide [periplasm] → H+ [cytosol] + SKF 104557 Carbamyl Glucuronide [cytosol]. Glucuronate transport in via proton symport SKF 104557 Carbamyl Glucuronide, periplasmatic, no gene assigned.
- SKF 104557 (N-Despropyl Ropinirole) [cytosol] → SKF 104557 (N-Despropyl Ropinirole) [periplasm]. beta-glucuronidase reaction product export SKF 104557  (N-Despropyl Ropinirole), periplasmatic, no gene assigned.
- SKF 104557 (N-Despropyl Ropinirole) [extracellular space] ⇌ SKF 104557 (N-Despropyl Ropinirole) [periplasm]. SKF 104557  (N-Despropyl Ropinirole) diffusion extracellular to periplasm, no gene assigned.
- SKF 96990 Glucuronide [extracellular space] ⇌ SKF 96990 Glucuronide [periplasm]. SKF 96990 Glucuronide diffusion extracellular to periplasm, no gene assigned.
- H+ [periplasm] + SKF 96990 Glucuronide [periplasm] → H+ [cytosol] + SKF 96990 Glucuronide [cytosol]. Glucuronate transport in via proton symport SKF 96990 Glucuronide, periplasmatic, no gene assigned.
- SKF 96990 [cytosol] → SKF 96990 [periplasm]. beta-glucuronidase reaction product export SKF 96990, periplasmatic, no gene assigned.
- SKF 96990 [extracellular space] ⇌ SKF 96990 [periplasm]. SKF 96990 diffusion extracellular to periplasm, no gene assigned.
- SKF 89124 Glucuronide [extracellular space] ⇌ SKF 89124 Glucuronide [periplasm]. SKF 89124 Glucuronide diffusion extracellular to periplasm, no gene assigned.
- H+ [periplasm] + SKF 89124 Glucuronide [periplasm] → H+ [cytosol] + SKF 89124 Glucuronide [cytosol]. Glucuronate transport in via proton symport SKF 89124 Glucuronide, periplasmatic, no gene assigned.
- Hydroxy Ropinirole [cytosol] → Hydroxy Ropinirole [periplasm]. beta-glucuronidase reaction product export Hydroxy Ropinirole, periplasmatic, no gene assigned.
- Hydroxy Ropinirole [extracellular space] ⇌ Hydroxy Ropinirole [periplasm]. Hydroxy Ropinirole diffusion extracellular to periplasm, no gene assigned.
- rosuvastatin-glucuronide [extracellular space] ⇌ rosuvastatin-glucuronide [periplasm]. rosuvastatin-glucuronide diffusion extracellular to periplasm, no gene assigned.
- H+ [periplasm] + rosuvastatin-glucuronide [periplasm] → H+ [cytosol] + rosuvastatin-glucuronide [cytosol]. Glucuronate transport in via proton symport rosuvastatin-glucuronide, periplasmatic, no gene assigned.
- rosuvastatin [cytosol] → rosuvastatin [periplasm]. beta-glucuronidase reaction product export rosuvastatin, periplasmatic, no gene assigned.
- rosuvastatin [extracellular space] ⇌ rosuvastatin [periplasm]. rosuvastatin diffusion extracellular to periplasm, no gene assigned.
- R-6-Hydroxywarfarin Glucuronate [extracellular space] ⇌ R-6-Hydroxywarfarin Glucuronate [periplasm]. R-6-Hydroxywarfarin Glucuronate diffusion extracellular to periplasm, no gene assigned.
- R-6-Hydroxywarfarin Glucuronate [periplasm] + H+ [periplasm] → R-6-Hydroxywarfarin Glucuronate [cytosol] + H+ [cytosol]. Glucuronate transport in via proton symport R-6-Hydroxywarfarin Glucuronate, periplasmatic, no gene assigned.
- R-6-Hydroxywarfarin [cytosol] → R-6-Hydroxywarfarin [periplasm]. beta-glucuronidase reaction product export R-6-Hydroxywarfarin, periplasmatic, no gene assigned.
- R-6-Hydroxywarfarin [extracellular space] ⇌ R-6-Hydroxywarfarin [periplasm]. R-6-Hydroxywarfarin diffusion extracellular to periplasm, no gene assigned.
- R-7-Hydroxy Warfarin Glucuronate [extracellular space] ⇌ R-7-Hydroxy Warfarin Glucuronate [periplasm]. R-7-Hydroxy Warfarin Glucuronate diffusion extracellular to periplasm, no gene assigned.
- R-7-Hydroxy Warfarin Glucuronate [periplasm] + H+ [periplasm] → R-7-Hydroxy Warfarin Glucuronate [cytosol] + H+ [cytosol]. Glucuronate transport in via proton symport R-7-Hydroxy Warfarin Glucuronate, periplasmatic, no gene assigned.
- R-7-Hydroxywarfarin [cytosol] → R-7-Hydroxywarfarin [periplasm]. beta-glucuronidase reaction product export R-7-Hydroxywarfarin, periplasmatic, no gene assigned.
- R-7-Hydroxywarfarin [extracellular space] ⇌ R-7-Hydroxywarfarin [periplasm]. R-7-Hydroxywarfarin diffusion extracellular to periplasm, no gene assigned.
- R-8-Hydroxywarfarin Glucuronate [extracellular space] ⇌ R-8-Hydroxywarfarin Glucuronate [periplasm]. R-8-Hydroxywarfarin Glucuronate diffusion extracellular to periplasm, no gene assigned.
- R-8-Hydroxywarfarin Glucuronate [periplasm] + H+ [periplasm] → R-8-Hydroxywarfarin Glucuronate [cytosol] + H+ [cytosol]. Glucuronate transport in via proton symport R-8-Hydroxywarfarin Glucuronate, periplasmatic, no gene assigned.
- R-8-Hydroxywarfarin [cytosol] → R-8-Hydroxywarfarin [periplasm]. beta-glucuronidase reaction product export R-8-Hydroxywarfarin, periplasmatic, no gene assigned.
- R-8-Hydroxywarfarin [extracellular space] ⇌ R-8-Hydroxywarfarin [periplasm]. R-8-Hydroxywarfarin diffusion extracellular to periplasm, no gene assigned.
- Salicin [extracellular space] ⇌ Salicin [periplasm]. Salicin diffusion extracellular to periplasm, no gene assigned.
- Phosphoenolpyruvate [cytosol] + Salicin [periplasm] → Pyruvate [cytosol] + Salicin 6-phosphate [cytosol]. salicin transport via PEP:Pyr PTS, periplasmatic, no gene assigned.
- D-glucitol [extracellular space] ⇌ D-glucitol [periplasm]. D-glucitol diffusion extracellular to periplasm, no gene assigned.
- Phosphoenolpyruvate [cytosol] + D-glucitol [periplasm] → Pyruvate [cytosol] + D-Sorbitol 6-phosphate [cytosol]. D sorbitol transport via PEPPyr PTS, periplasmatic, no gene assigned.
- H+ [periplasm] + D-glucitol [periplasm] ⇌ H+ [cytosol] + D-glucitol [cytosol]. D sorbitol transport in via proton symport, periplasmatic, no gene assigned.
- Sb-611855 (Intermediate Of M3) [cytosol] → Sb-611855 (Intermediate Of M3) [periplasm]. beta-glucuronidase reaction product export Sb-611855 (Intermediate Of M3), periplasmatic, no gene assigned.
- Sb-611855 (Intermediate Of M3) [extracellular space] ⇌ Sb-611855 (Intermediate Of M3) [periplasm]. Sb-611855 (Intermediate Of M3) diffusion extracellular to periplasm, no gene assigned.
- Sb_Y (Intermediate Of M4) [cytosol] → Sb_Y (Intermediate Of M4) [periplasm]. beta-glucuronidase reaction product export Sb_Y (Intermediate Of M4), periplasmatic, no gene assigned.
- Sb_Y (Intermediate Of M4) [extracellular space] ⇌ Sb_Y (Intermediate Of M4) [periplasm]. Sb_Y (Intermediate Of M4) diffusion extracellular to periplasm, no gene assigned.
- SCH 488128 [extracellular space] ⇌ SCH 488128 [periplasm]. SCH 488128 diffusion extracellular to periplasm, no gene assigned.
- H+ [periplasm] + SCH 488128 [periplasm] → H+ [cytosol] + SCH 488128 [cytosol]. Glucuronate transport in via proton symport SCH 488128, periplasmatic, no gene assigned.
- SCH 57871 Glucuronide [extracellular space] ⇌ SCH 57871 Glucuronide [periplasm]. SCH 57871 Glucuronide diffusion extracellular to periplasm, no gene assigned.
- H+ [periplasm] + SCH 57871 Glucuronide [periplasm] → H+ [cytosol] + SCH 57871 Glucuronide [cytosol]. Glucuronate transport in via proton symport SCH 57871 Glucuronide, periplasmatic, no gene assigned.
- SCH 57871 [cytosol] → SCH 57871 [periplasm]. beta-glucuronidase reaction product export SCH 57871, periplasmatic, no gene assigned.
- SCH 57871 [extracellular space] ⇌ SCH 57871 [periplasm]. SCH 57871 diffusion extracellular to periplasm, no gene assigned.
- selenite [extracellular space] ⇌ selenite [periplasm]. selenite diffusion extracellular to periplasm, no gene assigned.
- selenate [extracellular space] ⇌ selenate [periplasm]. selenate diffusion extracellular to periplasm, no gene assigned.
- D-serine [extracellular space] ⇌ D-serine [periplasm]. D-serine diffusion extracellular to periplasm, no gene assigned.
- H+ [periplasm] + D-serine [periplasm] ⇌ H+ [cytosol] + D-serine [cytosol]. d_Serine transport via proton symport, periplasmatic, no gene assigned.
- L-serine [extracellular space] ⇌ L-serine [periplasm]. L-serine diffusion extracellular to periplasm, no gene assigned.
- H+ [periplasm] + L-serine [periplasm] → H+ [cytosol] + L-serine [cytosol]. Major Facilitator (Mfs) Tcdb:2.A.18.8.1, periplasmatic, no gene assigned.
- L-serine [periplasm] ⇌ L-serine [cytosol]. Major Facilitator (Mfs) Tcdb:2.A.1.44.1, periplasmatic, no gene assigned.
- Nw 1689 Acyl Glucuronide [extracellular space] ⇌ Nw 1689 Acyl Glucuronide [periplasm]. Nw 1689 Acyl Glucuronide diffusion extracellular to periplasm, no gene assigned.
- H+ [periplasm] + Nw 1689 Acyl Glucuronide [periplasm] → H+ [cytosol] + Nw 1689 Acyl Glucuronide [cytosol]. Glucuronate transport in via proton symport Nw 1689 Acyl Glucuronide, periplasmatic, no gene assigned.
- Nw 1689 (N-Dealkylated Safinamide) [cytosol] → Nw 1689 (N-Dealkylated Safinamide) [periplasm]. beta-glucuronidase reaction product export Nw 1689 (N-Dealkylated Safinamide), periplasmatic, no gene assigned.
- Nw 1689 (N-Dealkylated Safinamide) [extracellular space] ⇌ Nw 1689 (N-Dealkylated Safinamide) [periplasm]. Nw 1689 (N-Dealkylated Safinamide) diffusion extracellular to periplasm, no gene assigned.
- Sulfathiazole Glucuronide [extracellular space] ⇌ Sulfathiazole Glucuronide [periplasm]. Sulfathiazole Glucuronide diffusion extracellular to periplasm, no gene assigned.
- H+ [periplasm] + Sulfathiazole Glucuronide [periplasm] → H+ [cytosol] + Sulfathiazole Glucuronide [cytosol]. Glucuronate transport in via proton symport Sulfathiazole Glucuronide, periplasmatic, no gene assigned.
- Sulfathiazole [cytosol] → Sulfathiazole [periplasm]. beta-glucuronidase reaction product export Sulfathiazole, periplasmatic, no gene assigned.
- Sulfathiazole [extracellular space] ⇌ Sulfathiazole [periplasm]. Sulfathiazole diffusion extracellular to periplasm, no gene assigned.
- Siroheme [extracellular space] ⇌ Siroheme [periplasm]. Siroheme diffusion extracellular to periplasm, no gene assigned.
- ATP [cytosol] + H2O [cytosol] + Siroheme [periplasm] → ADP [cytosol] + H+ [cytosol] + phosphate [cytosol] + Siroheme [cytosol]. Siroheme transport via ABC system, periplasmatic, no gene assigned.
- simvastatin-acyl-glucuronide [extracellular space] ⇌ simvastatin-acyl-glucuronide [periplasm]. simvastatin-acyl-glucuronide diffusion extracellular to periplasm, no gene assigned.
- H+ [periplasm] + simvastatin-acyl-glucuronide [periplasm] → H+ [cytosol] + simvastatin-acyl-glucuronide [cytosol]. Glucuronate transport in via proton symport simvastatin-acyl-glucuronide, periplasmatic, no gene assigned.
- 2-Sulfamoylacetylphenol Glucuronide [extracellular space] ⇌ 2-Sulfamoylacetylphenol Glucuronide [periplasm]. 2-Sulfamoylacetylphenol Glucuronide diffusion extracellular to periplasm, no gene assigned.
- H+ [periplasm] + 2-Sulfamoylacetylphenol Glucuronide [periplasm] → H+ [cytosol] + 2-Sulfamoylacetylphenol Glucuronide [cytosol]. Glucuronate transport in via proton symport 2-Sulfamoylacetylphenol Glucuronide, periplasmatic, no gene assigned.
- 2-Sulfamoylacetylphenol [cytosol] → 2-Sulfamoylacetylphenol [periplasm]. beta-glucuronidase reaction product export 2-Sulfamoylacetylphenol, periplasmatic, no gene assigned.
- 2-Sulfamoylacetylphenol [extracellular space] ⇌ 2-Sulfamoylacetylphenol [periplasm]. 2-Sulfamoylacetylphenol diffusion extracellular to periplasm, no gene assigned.
- simvastatin dihydroxy acid form [cytosol] → simvastatin dihydroxy acid form [periplasm]. beta-glucuronidase reaction product export simvastatin dihydroxy acid form, periplasmatic, no gene assigned.
- simvastatin dihydroxy acid form [extracellular space] ⇌ simvastatin dihydroxy acid form [periplasm]. simvastatin dihydroxy acid form diffusion extracellular to periplasm, no gene assigned.
- SN38 glucuronide [extracellular space] ⇌ SN38 glucuronide [periplasm]. SN38 glucuronide diffusion extracellular to periplasm, no gene assigned.
- H+ [periplasm] + SN38 glucuronide [periplasm] → H+ [cytosol] + SN38 glucuronide [cytosol]. Glucuronate transport in via proton symport SN38 glucuronide, periplasmatic, no gene assigned.
- SN-38 [cytosol] → SN-38 [periplasm]. beta-glucuronidase reaction product export SN-38 (active metabolite of irinotecan), periplasmatic, no gene assigned.
- SN-38 [extracellular space] ⇌ SN-38 [periplasm]. SN-38 diffusion extracellular to periplasm, no gene assigned.
- sulfate [extracellular space] ⇌ sulfate [periplasm]. sulfate diffusion extracellular to periplasm, no gene assigned.
- ATP [cytosol] + H2O [cytosol] + sulfate [periplasm] → ADP [cytosol] + H+ [cytosol] + phosphate [cytosol] + sulfate [cytosol]. sulfate transport via ABC system, periplasmatic (EC 3.6.3.25), no gene assigned.
- Spermidine [extracellular space] ⇌ Spermidine [periplasm]. Spermidine diffusion extracellular to periplasm, no gene assigned.
- ATP [cytosol] + H2O [cytosol] + Spermidine [periplasm] → ADP [cytosol] + H+ [cytosol] + phosphate [cytosol] + Spermidine [cytosol]. spermidine transport via ABC system, periplasmatic (EC 3.6.3.31), no gene assigned.
- Sulfinpyrazone Glucuronide [extracellular space] ⇌ Sulfinpyrazone Glucuronide [periplasm]. Sulfinpyrazone Glucuronide diffusion extracellular to periplasm, no gene assigned.
- H+ [periplasm] + Sulfinpyrazone Glucuronide [periplasm] → H+ [cytosol] + Sulfinpyrazone Glucuronide [cytosol]. Glucuronate transport in via proton symport Sulfinpyrazone Glucuronide, periplasmatic, no gene assigned.
- Sulfinpyrazone Sulfone Glucuronide [extracellular space] ⇌ Sulfinpyrazone Sulfone Glucuronide [periplasm]. Sulfinpyrazone Sulfone Glucuronide diffusion extracellular to periplasm, no gene assigned.
- H+ [periplasm] + Sulfinpyrazone Sulfone Glucuronide [periplasm] → H+ [cytosol] + Sulfinpyrazone Sulfone Glucuronide [cytosol]. Glucuronate transport in via proton symport Sulfinpyrazone Sulfone Glucuronide, periplasmatic, no gene assigned.
- Sulfinpyrazone Sulfone [cytosol] → Sulfinpyrazone Sulfone [periplasm]. beta-glucuronidase reaction product export Sulfinpyrazone Sulfone, periplasmatic, no gene assigned.
- Sulfinpyrazone Sulfone [extracellular space] ⇌ Sulfinpyrazone Sulfone [periplasm]. Sulfinpyrazone Sulfone diffusion extracellular to periplasm, no gene assigned.
- Sulfinpyrazone [cytosol] → Sulfinpyrazone [periplasm]. beta-glucuronidase reaction product export Sulfinpyrazone, periplasmatic, no gene assigned.
- Sulfinpyrazone [extracellular space] ⇌ Sulfinpyrazone [periplasm]. Sulfinpyrazone diffusion extracellular to periplasm, no gene assigned.
- Sitagliptin M3 (Ether Glucuronide Conjugate Of A Hydroxylated Derivative) [extracellular space] ⇌ Sitagliptin M3 (Ether Glucuronide Conjugate Of A Hydroxylated Derivative) [periplasm]. Sitagliptin M3 (Ether Glucuronide Conjugate Of A Hydroxylated Derivative) diffusion extracellular to periplasm, no gene assigned.
- H+ [periplasm] + Sitagliptin M3 (Ether Glucuronide Conjugate Of A Hydroxylated Derivative) [periplasm] → H+ [cytosol] + Sitagliptin M3 (Ether Glucuronide Conjugate Of A Hydroxylated Derivative) [cytosol]. Glucuronate transport in via proton symport Sitagliptin M3 (Ether Glucuronide Conjugate Of A Hydroxylated Derivative), periplasm... <Preview truncated at 128 characters>, no gene assigned.
- Sitagliptin M4 (N-Carbomyl Glucuronide Conjugate) [extracellular space] ⇌ Sitagliptin M4 (N-Carbomyl Glucuronide Conjugate) [periplasm]. Sitagliptin M4 (N-Carbomyl Glucuronide Conjugate) diffusion extracellular to periplasm, no gene assigned.
- H+ [periplasm] + Sitagliptin M4 (N-Carbomyl Glucuronide Conjugate) [periplasm] → H+ [cytosol] + Sitagliptin M4 (N-Carbomyl Glucuronide Conjugate) [cytosol]. Glucuronate transport in via proton symport Sitagliptin M4 (N-Carbomyl Glucuronide Conjugate), periplasmatic, no gene assigned.
- Sitagliptin [cytosol] → Sitagliptin [periplasm]. beta-glucuronidase reaction product export Sitagliptin, periplasmatic, no gene assigned.
- Sitagliptin [extracellular space] ⇌ Sitagliptin [periplasm]. Sitagliptin diffusion extracellular to periplasm, no gene assigned.
- Sucrose [extracellular space] ⇌ Sucrose [periplasm]. Sucrose diffusion extracellular to periplasm, no gene assigned.
- Phosphoenolpyruvate [cytosol] + Sucrose [periplasm] → Pyruvate [cytosol] + Sucrose 6-phosphate [cytosol]. sucrose transport via PEP:Pyr PTS, periplasmatic, no gene assigned.
- S-4-Hydroxywarfarin Glucuronate [extracellular space] ⇌ S-4-Hydroxywarfarin Glucuronate [periplasm]. S-4-Hydroxywarfarin Glucuronate diffusion extracellular to periplasm, no gene assigned.
- S-4-Hydroxywarfarin Glucuronate [periplasm] + H+ [periplasm] → S-4-Hydroxywarfarin Glucuronate [cytosol] + H+ [cytosol]. Glucuronate transport in via proton symport S-4-Hydroxywarfarin Glucuronate, periplasmatic, no gene assigned.
- S-4-Hydroxywarfarin [cytosol] → S-4-Hydroxywarfarin [periplasm]. beta-glucuronidase reaction product export S-4-Hydroxywarfarin, periplasmatic, no gene assigned.
- S-4-Hydroxywarfarin [extracellular space] ⇌ S-4-Hydroxywarfarin [periplasm]. S-4-Hydroxywarfarin diffusion extracellular to periplasm, no gene assigned.
- S-6-Hydroxywarfarin Glucuronate [extracellular space] ⇌ S-6-Hydroxywarfarin Glucuronate [periplasm]. S-6-Hydroxywarfarin Glucuronate diffusion extracellular to periplasm, no gene assigned.
- S-6-Hydroxywarfarin Glucuronate [periplasm] + H+ [periplasm] → S-6-Hydroxywarfarin Glucuronate [cytosol] + H+ [cytosol]. Glucuronate transport in via proton symport S-6-Hydroxywarfarin Glucuronate, periplasmatic, no gene assigned.
- S-6-Hydroxywarfarin [cytosol] → S-6-Hydroxywarfarin [periplasm]. beta-glucuronidase reaction product export S-6-Hydroxywarfarin, periplasmatic, no gene assigned.
- S-6-Hydroxywarfarin [extracellular space] ⇌ S-6-Hydroxywarfarin [periplasm]. S-6-Hydroxywarfarin diffusion extracellular to periplasm, no gene assigned.
- N-(2-Methyl-3-Chlorophenyl)-Anthranilic Acid [extracellular space] ⇌ N-(2-Methyl-3-Chlorophenyl)-Anthranilic Acid [periplasm]. N-(2-Methyl-3-Chlorophenyl)-Anthranilic Acid diffusion extracellular to periplasm, no gene assigned.
- H+ [periplasm] + N-(2-Methyl-3-Chlorophenyl)-Anthranilic Acid [periplasm] → H+ [cytosol] + N-(2-Methyl-3-Chlorophenyl)-Anthranilic Acid [cytosol]. Glucuronate transport in via proton symport N-(2-Methyl-3-Chlorophenyl)-Anthranilic Acid, periplasmatic, no gene assigned.
- Taurine [extracellular space] ⇌ Taurine [periplasm]. Taurine diffusion extracellular to periplasm, no gene assigned.
- taurocholate [extracellular space] ⇌ taurocholate [periplasm]. Taurocholate diffusion extracellular to periplasm, no gene assigned.
- taurochenodeoxycholate [extracellular space] ⇌ taurochenodeoxycholate [periplasm]. taurochenodeoxycholate diffusion extracellular to periplasm, no gene assigned.
- Taurodeoxycholic acid [extracellular space] ⇌ Taurodeoxycholic acid [periplasm]. Taurodeoxycholic acid diffusion extracellular to periplasm, no gene assigned.
- Troglitazone Glucuronide [extracellular space] ⇌ Troglitazone Glucuronide [periplasm]. Troglitazone Glucuronide diffusion extracellular to periplasm, no gene assigned.
- H+ [periplasm] + Troglitazone Glucuronide [periplasm] → H+ [cytosol] + Troglitazone Glucuronide [cytosol]. Glucuronate transport in via proton symport Troglitazone Glucuronide, periplasmatic, no gene assigned.
- Troglitazone [cytosol] → Troglitazone [periplasm]. beta-glucuronidase reaction product export Troglitazone, periplasmatic, no gene assigned.
- Troglitazone [extracellular space] ⇌ Troglitazone [periplasm]. Troglitazone diffusion extracellular to periplasm, no gene assigned.
- Thiamin [extracellular space] ⇌ Thiamin [periplasm]. Thiamin diffusion extracellular to periplasm, no gene assigned.
- ATP [cytosol] + H2O [cytosol] + Thiamin [periplasm] → ADP [cytosol] + H+ [cytosol] + phosphate [cytosol] + Thiamin [cytosol]. thiamine transport via ABC system, periplasmatic, no gene assigned.
- L-threonine [extracellular space] ⇌ L-threonine [periplasm]. L-threonine diffusion extracellular to periplasm, no gene assigned.
- H+ [periplasm] + L-threonine [periplasm] ⇌ H+ [cytosol] + L-threonine [cytosol]. L-threonine reversible transport via proton symport, periplasmatic, no gene assigned.
- thiomethyl-sulphoxide-conjugate-acetaminophen [cytosol] → thiomethyl-sulphoxide-conjugate-acetaminophen [periplasm]. beta-glucuronidase reaction product export thiomethyl-sulphoxide-conjugate-acetaminophen, periplasmatic, no gene assigned.
- thiomethyl-sulphoxide-conjugate-acetaminophen [extracellular space] ⇌ thiomethyl-sulphoxide-conjugate-acetaminophen [periplasm]. thiomethyl-sulphoxide-conjugate-acetaminophen diffusion extracellular to periplasm, no gene assigned.
- Thymidine [extracellular space] ⇌ Thymidine [periplasm]. Thymidine diffusion extracellular to periplasm, no gene assigned.
- H+ [periplasm] + Thymidine [periplasm] ⇌ H+ [cytosol] + Thymidine [cytosol]. Thymidine Transport in via Proton Symport Reversible, periplasmatic, no gene assigned.
- Tolfenamic Acid 1A [cytosol] → Tolfenamic Acid 1A [periplasm]. beta-glucuronidase reaction product export Tolfenamic Acid 1A, periplasmatic, no gene assigned.
- Tolfenamic Acid 1A [extracellular space] ⇌ Tolfenamic Acid 1A [periplasm]. Tolfenamic Acid 1A diffusion extracellular to periplasm, no gene assigned.
- Tolfenamic Acid 1B [cytosol] → Tolfenamic Acid 1B [periplasm]. beta-glucuronidase reaction product export Tolfenamic Acid 1B, periplasmatic, no gene assigned.
- Tolfenamic Acid 1B [extracellular space] ⇌ Tolfenamic Acid 1B [periplasm]. Tolfenamic Acid 1B diffusion extracellular to periplasm, no gene assigned.
- Tolfenamic Acid 1X [cytosol] → Tolfenamic Acid 1X [periplasm]. beta-glucuronidase reaction product export Tolfenamic Acid 1X, periplasmatic, no gene assigned.
- Tolfenamic Acid 1X [extracellular space] ⇌ Tolfenamic Acid 1X [periplasm]. Tolfenamic Acid 1X diffusion extracellular to periplasm, no gene assigned.
- Tolfenamic Acid 2A [cytosol] → Tolfenamic Acid 2A [periplasm]. beta-glucuronidase reaction product export Tolfenamic Acid 2A, periplasmatic, no gene assigned.
- Tolfenamic Acid 2A [extracellular space] ⇌ Tolfenamic Acid 2A [periplasm]. Tolfenamic Acid 2A diffusion extracellular to periplasm, no gene assigned.
- Tolfenamic Acid 2 [cytosol] → Tolfenamic Acid 2 [periplasm]. beta-glucuronidase reaction product export Tolfenamic Acid 2, periplasmatic, no gene assigned.
- Tolfenamic Acid 2 [extracellular space] ⇌ Tolfenamic Acid 2 [periplasm]. Tolfenamic Acid 2 diffusion extracellular to periplasm, no gene assigned.
- Tolfenamic Acid 3 [cytosol] → Tolfenamic Acid 3 [periplasm]. beta-glucuronidase reaction product export Tolfenamic Acid 3, periplasmatic, no gene assigned.
- Tolfenamic Acid 3 [extracellular space] ⇌ Tolfenamic Acid 3 [periplasm]. Tolfenamic Acid 3 diffusion extracellular to periplasm, no gene assigned.
- Tolfenamic Acid 4 [cytosol] → Tolfenamic Acid 4 [periplasm]. beta-glucuronidase reaction product export Tolfenamic Acid 4, periplasmatic, no gene assigned.
- Tolfenamic Acid 4 [extracellular space] ⇌ Tolfenamic Acid 4 [periplasm]. Tolfenamic Acid 4 diffusion extracellular to periplasm, no gene assigned.
- N-(2-Hydroxymethyl-3-Chlorophenyl)-Anthranilic Acid [extracellular space] ⇌ N-(2-Hydroxymethyl-3-Chlorophenyl)-Anthranilic Acid [periplasm]. N-(2-Hydroxymethyl-3-Chlorophenyl)-Anthranilic Acid  diffusion extracellular to periplasm, no gene assigned.
- H+ [periplasm] + N-(2-Hydroxymethyl-3-Chlorophenyl)-Anthranilic Acid [periplasm] → H+ [cytosol] + N-(2-Hydroxymethyl-3-Chlorophenyl)-Anthranilic Acid [cytosol]. Glucuronate transport in via proton symport N-(2-Hydroxymethyl-3-Chlorophenyl)-Anthranilic Acid, periplasmatic, no gene assigned.
- N-(2-Hydroxymethyl-3-Chloro-4-Hydroxyphenyl)-Anthranilic Acid [extracellular space] ⇌ N-(2-Hydroxymethyl-3-Chloro-4-Hydroxyphenyl)-Anthranilic Acid [periplasm]. N-(2-Hydroxymethyl-3-Chloro-4-Hydroxyphenyl)-Anthranilic Acid  diffusion extracellular to periplasm, no gene assigned.
- H+ [periplasm] + N-(2-Hydroxymethyl-3-Chloro-4-Hydroxyphenyl)-Anthranilic Acid [periplasm] → H+ [cytosol] + N-(2-Hydroxymethyl-3-Chloro-4-Hydroxyphenyl)-Anthranilic Acid [cytosol]. Glucuronate transport in via proton symport N-(2-Hydroxymethyl-3-Chloro-4-Hydroxyphenyl)-Anthranilic Acid, periplasmatic, no gene assigned.
- N-(2-Formyl-3-Chlorophenyl) Anthranilic Acid [extracellular space] ⇌ N-(2-Formyl-3-Chlorophenyl) Anthranilic Acid [periplasm]. N-(2-Formyl-3-Chlorophenyl) Anthranilic Acid  diffusion extracellular to periplasm, no gene assigned.
- H+ [periplasm] + N-(2-Formyl-3-Chlorophenyl) Anthranilic Acid [periplasm] → H+ [cytosol] + N-(2-Formyl-3-Chlorophenyl) Anthranilic Acid [cytosol]. Glucuronate transport in via proton symport N-(2-Formyl-3-Chlorophenyl) Anthranilic Acid, periplasmatic, no gene assigned.
- Tolfenamic Acid M4A [extracellular space] ⇌ Tolfenamic Acid M4A [periplasm]. Tolfenamic Acid M4A diffusion extracellular to periplasm, no gene assigned.
- H+ [periplasm] + Tolfenamic Acid M4A [periplasm] → H+ [cytosol] + Tolfenamic Acid M4A [cytosol]. Glucuronate transport in via proton symport Tolfenamic Acid M4A, periplasmatic, no gene assigned.
- N-(2-Methyl-3- Chloro-4-Hydroxyphenyl)-Anthranilic Acid [extracellular space] ⇌ N-(2-Methyl-3- Chloro-4-Hydroxyphenyl)-Anthranilic Acid [periplasm]. N-(2-Methyl-3- Chloro-4-Hydroxyphenyl)-Anthranilic Acid  diffusion extracellular to periplasm, no gene assigned.
- H+ [periplasm] + N-(2-Methyl-3- Chloro-4-Hydroxyphenyl)-Anthranilic Acid [periplasm] → H+ [cytosol] + N-(2-Methyl-3- Chloro-4-Hydroxyphenyl)-Anthranilic Acid [cytosol]. Glucuronate transport in via proton symport N-(2-Methyl-3- Chloro-4-Hydroxyphenyl)-Anthranilic Acid, periplasmatic, no gene assigned.
- Tolfenamic Acid M5A [extracellular space] ⇌ Tolfenamic Acid M5A [periplasm]. Tolfenamic Acid M5A diffusion extracellular to periplasm, no gene assigned.
- H+ [periplasm] + Tolfenamic Acid M5A [periplasm] → H+ [cytosol] + Tolfenamic Acid M5A [cytosol]. Glucuronate transport in via proton symport Tolfenamic Acid M5A, periplasmatic, no gene assigned.
- Tolfenamic Acid M5B [extracellular space] ⇌ Tolfenamic Acid M5B [periplasm]. Tolfenamic Acid M5B diffusion extracellular to periplasm, no gene assigned.
- H+ [periplasm] + Tolfenamic Acid M5B [periplasm] → H+ [cytosol] + Tolfenamic Acid M5B [cytosol]. Glucuronate transport in via proton symport Tolfenamic Acid M5B, periplasmatic, no gene assigned.
- N-(2-Methyl-3-Chloro-5-Hydroxyphenyl)-Anthranilic Acid [extracellular space] ⇌ N-(2-Methyl-3-Chloro-5-Hydroxyphenyl)-Anthranilic Acid [periplasm]. N-(2-Methyl-3-Chloro-5-Hydroxyphenyl)-Anthranilic Acid  diffusion extracellular to periplasm, no gene assigned.
- H+ [periplasm] + N-(2-Methyl-3-Chloro-5-Hydroxyphenyl)-Anthranilic Acid [periplasm] → H+ [cytosol] + N-(2-Methyl-3-Chloro-5-Hydroxyphenyl)-Anthranilic Acid [cytosol]. Glucuronate transport in via proton symport N-(2-Methyl-3-Chloro-5-Hydroxyphenyl)-Anthranilic Acid, periplasmatic, no gene assigned.
- N-(2-Methyl-3-Chloro-5-Hydroxyphenyl)-Anthranilic Acid [cytosol] → N-(2-Methyl-3-Chloro-5-Hydroxyphenyl)-Anthranilic Acid [periplasm]. beta-glucuronidase reaction product export N-(2-Methyl-3-Chloro-5-Hydroxyphenyl)-Anthranilic Acid, periplasmatic, no gene assigned.
- N-(2-Carboxy-3-Chlorophenyl)-Anthranilic Acid [extracellular space] ⇌ N-(2-Carboxy-3-Chlorophenyl)-Anthranilic Acid [periplasm]. N-(2-Carboxy-3-Chlorophenyl)-Anthranilic Acid  diffusion extracellular to periplasm, no gene assigned.
- H+ [periplasm] + N-(2-Carboxy-3-Chlorophenyl)-Anthranilic Acid [periplasm] → H+ [cytosol] + N-(2-Carboxy-3-Chlorophenyl)-Anthranilic Acid [cytosol]. Glucuronate transport in via proton symport N-(2-Carboxy-3-Chlorophenyl)-Anthranilic Acid, periplasmatic, no gene assigned.
- N-(2-Methyl-3-Chloro-4-Metoxyphenyl)-Anthranilic Acid [extracellular space] ⇌ N-(2-Methyl-3-Chloro-4-Metoxyphenyl)-Anthranilic Acid [periplasm]. N-(2-Methyl-3-Chloro-4-Metoxyphenyl)-Anthranilic Acid  diffusion extracellular to periplasm, no gene assigned.
- H+ [periplasm] + N-(2-Methyl-3-Chloro-4-Metoxyphenyl)-Anthranilic Acid [periplasm] → H+ [cytosol] + N-(2-Methyl-3-Chloro-4-Metoxyphenyl)-Anthranilic Acid [cytosol]. Glucuronate transport in via proton symport N-(2-Methyl-3-Chloro-4-Metoxyphenyl)-Anthranilic Acid, periplasmatic, no gene assigned.
- Tolfenamic Acid [cytosol] → Tolfenamic Acid [periplasm]. beta-glucuronidase reaction product export Tolfenamic Acid, periplasmatic, no gene assigned.
- Tolfenamic Acid [extracellular space] ⇌ Tolfenamic Acid [periplasm]. Tolfenamic Acid diffusion extracellular to periplasm, no gene assigned.
- Telmisartan Glucuronide [extracellular space] ⇌ Telmisartan Glucuronide [periplasm]. Telmisartan Glucuronide diffusion extracellular to periplasm, no gene assigned.
- H+ [periplasm] + Telmisartan Glucuronide [periplasm] → H+ [cytosol] + Telmisartan Glucuronide [cytosol]. Glucuronate transport in via proton symport Telmisartan Glucuronide, periplasmatic, no gene assigned.
- Telmisartan [cytosol] → Telmisartan [periplasm]. beta-glucuronidase reaction product export Telmisartan, periplasmatic, no gene assigned.
- Telmisartan [extracellular space] ⇌ Telmisartan [periplasm]. Telmisartan diffusion extracellular to periplasm, no gene assigned.
- thiomethyl-conjugate-acetaminophen [cytosol] → thiomethyl-conjugate-acetaminophen [periplasm]. beta-glucuronidase reaction product export thiomethyl-conjugate-acetaminophen, periplasmatic, no gene assigned.
- thiomethyl-conjugate-acetaminophen [extracellular space] ⇌ thiomethyl-conjugate-acetaminophen [periplasm]. thiomethyl-conjugate-acetaminophen diffusion extracellular to periplasm, no gene assigned.
- Trimethylamine N-oxide [extracellular space] ⇌ Trimethylamine N-oxide [periplasm]. Trimethylamine N-oxide diffusion extracellular to periplasm, no gene assigned.
- trimethylamine [extracellular space] ⇌ trimethylamine [periplasm]. trimethylamine diffusion extracellular to periplasm, no gene assigned.
- Tolcapone N-Acetyl Amino Glucuronide [extracellular space] ⇌ Tolcapone N-Acetyl Amino Glucuronide [periplasm]. Tolcapone N-Acetyl Amino Glucuronide diffusion extracellular to periplasm, no gene assigned.
- H+ [periplasm] + Tolcapone N-Acetyl Amino Glucuronide [periplasm] → H+ [cytosol] + Tolcapone N-Acetyl Amino Glucuronide [cytosol]. Glucuronate transport in via proton symport Tolcapone N-Acetyl Amino Glucuronide, periplasmatic, no gene assigned.
- Tolcapone N-Acetyl Amino Metabolite [cytosol] → Tolcapone N-Acetyl Amino Metabolite [periplasm]. beta-glucuronidase reaction product export Tolcapone N-Acetyl Amino Metabolite, periplasmatic, no gene assigned.
- Tolcapone N-Acetyl Amino Metabolite [extracellular space] ⇌ Tolcapone N-Acetyl Amino Metabolite [periplasm]. Tolcapone N-Acetyl Amino Metabolite diffusion extracellular to periplasm, no gene assigned.
- Tolcapone Amine Glucuronide [extracellular space] ⇌ Tolcapone Amine Glucuronide [periplasm]. Tolcapone Amine Glucuronide diffusion extracellular to periplasm, no gene assigned.
- H+ [periplasm] + Tolcapone Amine Glucuronide [periplasm] → H+ [cytosol] + Tolcapone Amine Glucuronide [cytosol]. Glucuronate transport in via proton symport Tolcapone Amine Glucuronide, periplasmatic, no gene assigned.
- Tolcapone Amine Derivative [cytosol] → Tolcapone Amine Derivative [periplasm]. beta-glucuronidase reaction product export Tolcapone Amine Derivative, periplasmatic, no gene assigned.
- Tolcapone Amine Derivative [extracellular space] ⇌ Tolcapone Amine Derivative [periplasm]. Tolcapone Amine Derivative diffusion extracellular to periplasm, no gene assigned.
- Tolcapone 3-Beta-D-Glucuronide [extracellular space] ⇌ Tolcapone 3-Beta-D-Glucuronide [periplasm]. Tolcapone 3-Beta-D-Glucuronide diffusion extracellular to periplasm, no gene assigned.
- H+ [periplasm] + Tolcapone 3-Beta-D-Glucuronide [periplasm] → H+ [cytosol] + Tolcapone 3-Beta-D-Glucuronide [cytosol]. Glucuronate transport in via proton symport Tolcapone 3-Beta-D-Glucuronide, periplasmatic, no gene assigned.
- Tolcapone [cytosol] → Tolcapone [periplasm]. beta-glucuronidase reaction product export Tolcapone?Ñ?è, periplasmatic, no gene assigned.
- Tolcapone [extracellular space] ⇌ Tolcapone [periplasm]. Tolcapone?Ñ?è diffusion extracellular to periplasm, no gene assigned.
- Tempol Hydroxylamine [cytosol] → Tempol Hydroxylamine [periplasm]. beta-glucuronidase reaction product export Tempol Hydroxylamine, periplasmatic, no gene assigned.
- Tempol Hydroxylamine [extracellular space] ⇌ Tempol Hydroxylamine [periplasm]. Tempol Hydroxylamine diffusion extracellular to periplasm, no gene assigned.
- Tempol 1-O-Glucuronide And 4-O-Glucoside [extracellular space] ⇌ Tempol 1-O-Glucuronide And 4-O-Glucoside [periplasm]. Tempol 1-O-Glucuronide And 4-O-Glucoside diffusion extracellular to periplasm, no gene assigned.
- H+ [periplasm] + Tempol 1-O-Glucuronide And 4-O-Glucoside [periplasm] → H+ [cytosol] + Tempol 1-O-Glucuronide And 4-O-Glucoside [cytosol]. Glucuronate transport in via proton symport Tempol 1-O-Glucuronide And 4-O-Glucoside, periplasmatic, no gene assigned.
- Tempol 4-O-Glucuronide [extracellular space] ⇌ Tempol 4-O-Glucuronide [periplasm]. Tempol 4-O-Glucuronide diffusion extracellular to periplasm, no gene assigned.
- H+ [periplasm] + Tempol 4-O-Glucuronide [periplasm] → H+ [cytosol] + Tempol 4-O-Glucuronide [cytosol]. Glucuronate transport in via proton symport Tempol 4-O-Glucuronide, periplasmatic, no gene assigned.
- Tempol 4-O-Glucoside [cytosol] → Tempol 4-O-Glucoside [periplasm]. beta-glucuronidase reaction product export Tempol 4-O-Glucoside, periplasmatic, no gene assigned.
- Tempol 4-O-Glucoside [extracellular space] ⇌ Tempol 4-O-Glucoside [periplasm]. Tempol 4-O-Glucoside diffusion extracellular to periplasm, no gene assigned.
- Trehalose [extracellular space] ⇌ Trehalose [periplasm]. Trehalose diffusion extracellular to periplasm, no gene assigned.
- Phosphoenolpyruvate [cytosol] + Trehalose [periplasm] → Pyruvate [cytosol] + alpha,alpha-Trehalose 6-phosphate [cytosol]. trehalose transport via PEP:Pyr PTS, periplasmatic (EC 2.7.1.69), no gene assigned.
- L-tryptophan [extracellular space] ⇌ L-tryptophan [periplasm]. L-tryptophan diffusion extracellular to periplasm, no gene assigned.
- H+ [periplasm] + L-tryptophan [periplasm] ⇌ H+ [cytosol] + L-tryptophan [cytosol]. L-tryptophan reversible transport via proton symport, periplasmatic, no gene assigned.
- thiomethyl-sulphoxide-acetaminophen-glucuronide [extracellular space] ⇌ thiomethyl-sulphoxide-acetaminophen-glucuronide [periplasm]. thiomethyl-sulphoxide-acetaminophen-glucuronide diffusion extracellular to periplasm, no gene assigned.
- H+ [periplasm] + thiomethyl-sulphoxide-acetaminophen-glucuronide [periplasm] → H+ [cytosol] + thiomethyl-sulphoxide-acetaminophen-glucuronide [cytosol]. Glucuronate transport in via proton symport thiomethyl-sulphoxide-acetaminophen-glucuronide, periplasmatic, no gene assigned.
- thiosulfate(2-) [extracellular space] ⇌ thiosulfate(2-) [periplasm]. thiosulfate(2-) diffusion extracellular to periplasm, no gene assigned.
- ATP [cytosol] + H2O [cytosol] + thiosulfate(2-) [periplasm] → ADP [cytosol] + H+ [cytosol] + phosphate [cytosol] + thiosulfate(2-) [cytosol]. thiosulfate transport via ABC system, periplasmatic (EC 3.6.3.25), no gene assigned.
- tetradecanoate (n-C14:0) [extracellular space] ⇌ tetradecanoate (n-C14:0) [periplasm]. tetradecanoate (n-C14:0) diffusion extracellular to periplasm, no gene assigned.
- H+ [periplasm] + tetradecanoate (n-C14:0) [periplasm] → H+ [cytosol] + tetradecanoate (n-C14:0) [cytosol]. Tetradecanoate transport via proton symport, periplasmatic, no gene assigned.
- L-tyrosine [extracellular space] ⇌ L-tyrosine [periplasm]. L-tyrosine diffusion extracellular to periplasm, no gene assigned.
- H+ [periplasm] + L-tyrosine [periplasm] ⇌ H+ [cytosol] + L-tyrosine [cytosol]. L-tyrosine reversible transport via proton symport, periplasmatic, no gene assigned.
- uracil [extracellular space] ⇌ uracil [periplasm]. uracil diffusion extracellular to periplasm, no gene assigned.
- H+ [periplasm] + uracil [periplasm] → H+ [cytosol] + uracil [cytosol]. uracil transport in via proton symport, periplasmatic, no gene assigned.
- Uridine [extracellular space] ⇌ Uridine [periplasm]. Uridine diffusion extracellular to periplasm, no gene assigned.
- H+ [periplasm] + Uridine [periplasm] ⇌ H+ [cytosol] + Uridine [cytosol]. Uridine Transport in via Proton Symport Reversible, periplasmatic, no gene assigned.
- L-valine [extracellular space] ⇌ L-valine [periplasm]. L-valine diffusion extracellular to periplasm, no gene assigned.
- ATP [cytosol] + H2O [cytosol] + L-valine [periplasm] → ADP [cytosol] + H+ [cytosol] + phosphate [cytosol] + L-valine [cytosol]. L-valine transport via ABC system, periplasmatic, no gene assigned.
- H+ [periplasm] + L-valine [periplasm] ⇌ H+ [cytosol] + L-valine [cytosol]. L-valine reversible transport via proton symport, periplasmatic, no gene assigned.
- Xanthine [extracellular space] ⇌ Xanthine [periplasm]. Xanthine diffusion extracellular to periplasm, no gene assigned.
- H+ [periplasm] + Xanthine [periplasm] → H+ [cytosol] + Xanthine [cytosol]. xanthine transport in via proton symport, periplasmatic, no gene assigned.
- xanthosine [extracellular space] ⇌ xanthosine [periplasm]. xanthosine diffusion extracellular to periplasm, no gene assigned.
- H+ [periplasm] + xanthosine [periplasm] ⇌ H+ [cytosol] + xanthosine [cytosol]. Xanthosine transport via proton symport (periplasm), periplasmatic, no gene assigned.
- aldehydo-D-xylose [extracellular space] ⇌ aldehydo-D-xylose [periplasm]. aldehydo-D-xylose diffusion extracellular to periplasm, no gene assigned.
- ATP [cytosol] + H2O [cytosol] + aldehydo-D-xylose [periplasm] → ADP [cytosol] + H+ [cytosol] + phosphate [cytosol] + aldehydo-D-xylose [cytosol]. D-xylose transport via ABC system, periplasmatic, no gene assigned.
- aldehydo-D-xylose [periplasm] ⇌ aldehydo-D-xylose [cytosol]. D-Xylose Reversible Transport, periplasmatic, no gene assigned.